One subsystem of Recon4_OVCA (SysBioChalmers/EnzymeConstrained_humanModels), a genome-scale metabolic model of Homo sapiens: 4 reactions and 3 genes.

- ATP + thiamin => AMP + thiamin-PP in the cytosol. HMR_4204 (EC 2.7.6.2), encoded by TPK1.
- ATP + thiamin-PP => ADP + thiamin-PPP in the cytosol. HMR_4206 (EC 2.7.6.2), encoded by TPK1.
- H2O + thiamin-PPP => Pi + thiamin-PP in the cytosol. HMR_4207 (EC 3.6.1.28), encoded by THTPA.
- H2O + thiamin-PP => Pi + thiamin-P in the cytosol. HMR_4208 (EC 3.6.1.15), encoded by NTPCR.

Genes: TPK1, THTPA, NTPCR

Subsystem: Thiamine metabolism